Exchange and demand reactions in an organism or community that the file does not name
Subsystem of iPC815 (SBRG/bigg_models_data), a genome-scale metabolic model of an organism or community that the file does not name. It holds 281 reactions.

Boundary reactions, extracellular, leaves the system: (R)-Propane-1;2-diol; (S)-Propane-1;2-diol; 1;4-alpha-D-glucan; 2;3-Cyclic AMP; 2;3-Cyclic CMP; 2;3-Cyclic GMP; 2;3-Cyclic UMP; 2;3-diaminopropionate; meso-2;6-Diaminoheptanedioate; 3;4-Dihydroxyphenylacetaldehyde; 3-AMP; 3-cmp; 3-GMP; L-alanine-D-glutamate-meso-2;6-diaminoheptanedioate; 3-UMP; 4-Hydroxyphenylacetaldehyde; L-alanine-D-glutamate-meso-2;6-diaminoheptanedioate-D-alanine; 5-Dehydro-D-gluconate; 4-Aminobutanoate; Acetoacetate; acetaldehyde; N-Acetyl-D-galactosamine 1-phosphate; N-Acetyl-D-galactosamine; N-Acetyl-D-glucosamine 1-phosphate; N-Acetyl-D-glucosamine; N-Acetyl-D-mannosamine; N-Acetylmuramate; N-Acetylneuraminate; 4-Amino-4-deoxy-L-arabinose modified core oligosaccharide lipid A; O-Acetyl-L-serine; Acetate; Adenine; Adenosine; Adenosylcobalamin; agmatine; 2-Oxoglutarate; D-Alanyl-D-alanine; L-Alanine; D-Allose; Allantoin; AMP; N-Acetyl-D-glucosamine(anhydrous)N-Acetylmuramic acid; L-Arabinose; L-arginine; L-Ascorbate; L-Asparagine; arsenite; L-Aspartate; beta-Alanine; butanesulfonate; Butyrate (n-C4:0); Cobinamide; Cob(I)alamin; Cadmium; Cys-Gly; Choline; CMP; CO2; Co2+; core oligosaccharide lipid A; coprogen; L-Carnitine; Cytosine; Cu2+; Cu+; Hydrogen cyanide; Cyanate; D-Cysteine; Cytidine; Deoxyadenosine; D-Alanine; dAMP; 1;5-Diaminopentane; Decanoate (n-C10:0); dCMP; Deoxycytidine; Dodecanoate (n-C12:0); 2-Dehydro-3-deoxy-D-gluconate; dGMP; Deoxyguanosine; Dihydroxyacetone; dIMP; Deoxyinosine; D-Lactate; Dimethyl sulfoxide; Dimethyl sulfide; Dopamine; D-Serine; dTMP; dUMP; Deoxyuridine; Ethanolamine; ethanesulfonate; Ethanol; D-Fructose 6-phosphate; Formaldehyde; Fe(III)dicitrate; ferric 2;3-dihydroxybenzoylserine; Fe(III)hydroxamate; Fe3+; Ferrichrome; Fe-enterobactin; ferroxamine; Formate; fructoselysine; D-Fructose; D-Fructuronate; L-Fucose; Fumarate; D-Glucose 1-phosphate; sn-Glycero-3-phosphocholine; sn-Glycero-3-phosphoethanolamine; Glycerophosphoglycerol; sn-Glycero-3-phospho-1-inositol; Glycerophosphoserine; D-Glucose 6-phosphate; alpha-D-Galactose 1-phosphate; beta D-Galactose; L-Galactonate; D-Galactonate; D-Galactarate; D-Galactose; Galactitol; D-Galacturonate; D-Glucosamine 6-phosphate; D-Glucosamine; gamma-butyrobetaine; GDP; D-Gluconate; D-Glucarate; D-Glucuronate 1-phosphate; D-Glucuronate; L-Glutamine; L-Glutamate; D-Glyceraldehyde; Glycine betaine; Glycerol 2-phosphate; Glycerol 3-phosphate; (R)-Glycerate; Glycolate; Glycerol; GMP; Guanosine; Oxidized glutathione; (reduced) Glutathione; GTP; Hydrogen peroxide; Hydrogen sulfide; H2; 3-hydroxycinnamic acid.

Boundary reactions, extracellular, leaves the system: Hexadecanoate (n-C16:0); Hexadecenoate (n-C16:1); Hg2+; L-Histidine; L-Homoserine; 3-(3-hydroxy-phenyl)propionate; Hexanoate (n-C6:0); Hypoxanthine; L-Idonate; L-Isoleucine; IMP; Indole; myo-Inositol; Isethionic acid; Lactose; L-Leucine; L-Lactate; L-Lyxose; D-Malate; L-Malate; Maltohexaose; Maltopentaose; Maltose; Maltotriose; Maltotetraose; D-Mannose 6-phosphate; 2(alpha-D-Mannosyl)-D-glycerate; D-Mannose; Melibiose; D-Methionine; L-Methionine Sulfoxide; L-methionine-R-sulfoxide; myo-Inositol hexakisphosphate; S-Methyl-L-methionine; D-Mannitol; Molybdate; methanesulfonate; Nitrous oxide; Nicotinate; Sodium; Ammonium; nickel; NMN; Nitrite; Nitrate; Nitric oxide; Superoxide anion; octadecanoate (n-C18:0); octadecenoate (n-C18:1); octanoate (n-C8:0); Ornithine; Orotate; Phenylacetaldehyde; Phenethylamine; Protoheme; Propanal; Propionate (n-C3:0); Phenylpropanoate; Phosphonate; L-Prolinylglycine; L-Proline; psicoselysine; O-Phospho-L-serine; Putrescine; pyruvate; alpha-D-Ribose 5-phosphate; D-Ribose; L-Rhamnose; D-Sorbitol; L-Serine; Shikimate; sulfur dioxide; Sulfite; Spermidine; Succinate; sulfoacetate; L-tartrate; Taurine; Thiocyanate; Thymidine; L-Threonine O-3-phosphate; L-Threonine; Thymine; Trimethylamine N-oxide; trimethylamine; Trehalose; L-Tryptophan; Thiosulfate; tetradecanoate (n-C14:0); tetradecenoate (n-C14:1); tungstate; Tyramine; Phosphotyrosine; UDP-N-acetyl-D-glucosamine; UDP-N-acetyl-D-galactosamine; UDPgalactose; UDP-D-glucuronate; UDPglucose; UMP; Uracil; Uridine; L-Valine; Xanthine; Xanthosine 5-phosphate; Xanthosine; D-Xylose; L-Xylulose; Zinc; Urea; iron.

Boundary reactions, extracellular, both ways: Calcium; Citrate; Chloride; L-Cysteine; Fe2+; D-Glucose; Glycine; H2O; H+; potassium; L-Lysine; L-Methionine; magnesium; Mn2+; O2; L-Phenylalanine; Phosphate; (R)-Pantothenate; Sulfate; Thiamin; L-Tyrosine.